menaquinol-4 biosynthesis I in an organism or community that the file does not name
Subsystem of filtered-Reactions.tbl (DriesClose/Validation-PaRMMoSaHN), a genome-scale metabolic model of an organism or community that the file does not name. It holds 3 reactions and 1 gene.

reaction | equation | compartment | EC | gene rule | PMID
rxn04674_c0: rxn04674 | S-Adenosyl-L-methionine + Demethylphylloquinone -> H+ + S-Adenosyl-homocysteine + Vitamin K1 | cytosol | 2.1.1.163 | KDHFCO_03975 | -
rxn08130_c0: S-adenosylmethione:2-demthylmenaquinole methyltransferase (menaquinone 8) | S-Adenosyl-L-methionine + 2-Demethylmenaquinol 8 -> H+ + S-Adenosyl-homocysteine + Menaquinol 8 | cytosol | 2.1.1.163 | KDHFCO_03975 | -
rxn25456_c0: RXN-9220 | S-Adenosyl-L-methionine + 2-[(2E,6E,10E,14E,18E)-3,7,11,15,19,23-hexamethyltetracosa-2,6,10,14,18,22-hexaen-1-yl]naphthalene-1,4-diol -> H+ + S-Adenosyl-homocysteine + Menaquinol6 | cytosol | 2.1.1.163 | KDHFCO_03975 | -